tRNA Charging in Escherichia coli str. K-12 substr. MG1655
Subsystem of iEco1339_MG1655 (cslavenc/allofbiologyateth), a genome-scale metabolic model of Escherichia coli str. K-12 substr. MG1655. It holds 20 reactions and 22 genes.

- ATP + tRNA(Ala) + L-Alanine => L-Alanyl-tRNA(Ala) + Diphosphate + AMP in the cytosol. Alanyl-tRNA synthetase (EC 6.1.1.7), encoded by alaS [b2697].
- ATP + tRNA(Arg) + L-Arginine => L-Arginyl-tRNA(Arg) + Diphosphate + AMP in the cytosol. Arginyl-tRNA synthetase (EC 6.1.1.19), encoded by argS [b1876].
- ATP + tRNA(Asn) + L-Asparagine => L-Asparaginyl-tRNA(Asn) + Diphosphate + AMP in the cytosol. Asparaginyl-tRNA synthetase (EC 6.1.1.22), encoded by asnS [b0930].
- ATP + tRNA(Asp) + L-Aspartate => Diphosphate + L-Aspartyl-tRNA(Asp) + AMP in the cytosol. Aspartyl-tRNA synthetase (EC 6.1.1.12), encoded by aspS [b1866].
- ATP + tRNA(Cys) + L-Cysteine => L-Cysteinyl-tRNA(Cys) + Diphosphate + AMP in the cytosol. Cysteinyl-tRNA synthetase (EC 6.1.1.16), encoded by cysS [b0526].
- ATP + L-Glutamine + tRNA(Gln) => L-Glutaminyl-tRNA(Gln) + Diphosphate + AMP in the cytosol. Glutaminyl-tRNA synthetase (EC 6.1.1.18), encoded by glnS [b0680].
- ATP + tRNA(Gly) + Glycine => Diphosphate + Glycyl-tRNA(Gly) + AMP in the cytosol. Glycyl-tRNA synthetase (EC 6.1.1.14), encoded by glyS [b3559] and glyQ [b3560].
- ATP + L-Histidine + tRNA(His) => Diphosphate + L-Histidyl-tRNA(His) + AMP in the cytosol. Histidyl-tRNA synthetase (EC 6.1.1.21), encoded by hisS [b2514].
- ATP + L-Isoleucine + tRNA(Ile) => Diphosphate + L-Isoleucyl-tRNA(Ile) + AMP in the cytosol. Isoleucyl-tRNA synthetase (EC 6.1.1.5), encoded by ileS [b0026].
- ATP + tRNA(Leu) + L-Leucine => L-Leucyl-tRNA(Leu) + Diphosphate + AMP in the cytosol. Leucyl-tRNA synthetase (EC 6.1.1.4), encoded by leuS [b0642].
- ATP + tRNA(Lys) + L-Lysine => L-Lysine-tRNA (Lys) + Diphosphate + AMP in the cytosol. Lysyl-tRNA synthetase (EC 6.1.1.6), encoded by (lysS [b2890]) or (lysU [b4129]).
- ATP + tRNA(Met) + L-Methionine => L-Methionyl-tRNA (Met) + Diphosphate + AMP in the cytosol. Methionyl-tRNA synthetase (EC 6.1.1.10), encoded by metG [b2114].
- L-Methionyl-tRNA (Met) + 10-Formyltetrahydrofolate => H+ + 5,6,7,8-Tetrahydrofolate + N-Formylmethionyl-tRNA in the cytosol. Methionyl-tRNA formyltransferase (EC 2.1.2.9), encoded by fmt [b3288].
- ATP + L-Phenylalanine + tRNA(Phe) => L-Phenylalanyl-tRNA(Phe) + Diphosphate + AMP in the cytosol. Phenylalanyl-tRNA synthetase (EC 6.1.1.20), encoded by pheT [b1713] and pheS [b1714].
- ATP + L-Proline + tRNA(Pro) => Diphosphate + L-Prolyl-tRNA(Pro) + AMP in the cytosol. Prolyl-tRNA synthetase (EC 6.1.1.15), encoded by proS [b0194].
- ATP + tRNA(Ser) + L-Serine => L-Seryl-tRNA(Ser) + Diphosphate + AMP in the cytosol. Seryl-tRNA synthetase (EC 6.1.1.11), encoded by serS [b0893].
- ATP + tRNA(SeCys) + L-Serine => Unnamed9 + Diphosphate + AMP in the cytosol. Seryl-tRNA synthetase (selenocystein) (EC 6.1.1.11), encoded by serS [b0893].
- Selenophosphate + Unnamed9 => H+ + Phosphate + L-Selenocysteinyl-tRNA(Sec) in the cytosol. selenocysteine synthase (EC 2.9.1.1), encoded by selA [b3591].
- ATP + tRNA(Thr) + L-Threonine => Diphosphate + L-Threonyl-tRNA(Thr) + AMP in the cytosol. Threonyl-tRNA synthetase (EC 6.1.1.3), encoded by thrS [b1719].
- ATP + L-Tryptophan + tRNA(Trp) => Diphosphate + L-Tryptophanyl-tRNA(Trp) + AMP in the cytosol. Tryptophanyl-tRNA synthetase (EC 6.1.1.2), encoded by trpS [b3384].